Pathway: Metabolic pathways - Aeromonas rivipollensis (part 1 of 8)
KEGG pathway arv01100
Organism: Aeromonas rivipollensis (Prokaryotes > Bacteria > other Gammaproteobacteria > Aeromonas)
Projected from a reference pathway through KEGG orthologs, so not all of it need apply to this organism.
Class: Pathway map

Fatty acid biosynthesis, elongation (module M00083, complete in this genome)
Step 1: Acetyl-[acyl-carrier protein] + Malonyl-[acyl-carrier protein] <=> Acetoacetyl-[acp]. Acetyl-[acyl-carrier protein] + Malonyl-[acyl-carrier protein] <=> Acetoacetyl-[acp] + CO2 + Acyl-carrier protein (R04355, EC 2.3.1.179, 2.3.1.41). Catalysed by 3-oxoacyl-[acyl-carrier-protein] synthase I: C7N77_15760; 3-oxoacyl-[acyl-carrier-protein] synthase II: fabF (C7N77_14240).
Step 2: Acetoacetyl-[acp] <=> (3R)-3-Hydroxybutanoyl-[acyl-carrier protein]. (3R)-3-Hydroxybutanoyl-[acyl-carrier protein] + NADP+ <=> Acetoacetyl-[acp] + NADPH + H+ (R04533, EC 1.1.1.100). Catalysed by 3-oxoacyl-[acyl-carrier protein] reductase: C7N77_06475, fabG (C7N77_14250), C7N77_15140.
Step 3: (3R)-3-Hydroxybutanoyl-[acyl-carrier protein] <=> But-2-enoyl-[acyl-carrier protein]. (3R)-3-Hydroxybutanoyl-[acyl-carrier protein] <=> But-2-enoyl-[acyl-carrier protein] + H2O (R04428, EC 4.2.1.59). Catalysed by 3-hydroxyacyl-[acyl-carrier protein] dehydratase / trans-2-decenoyl-[acyl-carrier protein] isomerase: C7N77_14115; 3-hydroxyacyl-[acyl-carrier-protein] dehydratase: fabZ (C7N77_09295).
Step 4: But-2-enoyl-[acyl-carrier protein] <=> Butyryl-[acp]. Butyryl-[acp] + NAD+ <=> But-2-enoyl-[acyl-carrier protein] + NADH + H+ (R04429, EC 1.3.1.9). Catalysed by enoyl-[acyl-carrier protein] reductase / trans-2-enoyl-CoA reductase (NAD+): C7N77_03870, C7N77_17030.
Step 5: Butyryl-[acp] + Malonyl-[acyl-carrier protein] <=> 3-Oxohexanoyl-[acp]. Butyryl-[acp] + Malonyl-[acyl-carrier protein] <=> 3-Oxohexanoyl-[acp] + CO2 + Acyl-carrier protein (R04952, EC 2.3.1.179, 2.3.1.41). Catalysed by 3-oxoacyl-[acyl-carrier-protein] synthase I: C7N77_15760; 3-oxoacyl-[acyl-carrier-protein] synthase II: fabF.
Step 6: 3-Oxohexanoyl-[acp] <=> (3R)-3-Hydroxyhexanoyl-[acyl-carrier protein]. (3R)-3-Hydroxyhexanoyl-[acyl-carrier protein] + NADP+ <=> 3-Oxohexanoyl-[acp] + NADPH + H+ (R04953, EC 1.1.1.100). Catalysed by 3-oxoacyl-[acyl-carrier protein] reductase: C7N77_06475, fabG, C7N77_15140.
Step 7: (3R)-3-Hydroxyhexanoyl-[acyl-carrier protein] <=> trans-Hex-2-enoyl-[acp]. (3R)-3-Hydroxyhexanoyl-[acyl-carrier protein] <=> trans-Hex-2-enoyl-[acp] + H2O (R04954, EC 4.2.1.59). Catalysed by 3-hydroxyacyl-[acyl-carrier protein] dehydratase / trans-2-decenoyl-[acyl-carrier protein] isomerase: C7N77_14115; 3-hydroxyacyl-[acyl-carrier-protein] dehydratase: fabZ.
Step 8: trans-Hex-2-enoyl-[acp] <=> Hexanoyl-[acp]. Hexanoyl-[acp] + NAD+ <=> trans-Hex-2-enoyl-[acp] + NADH + H+ (R04955, EC 1.3.1.9). Catalysed by enoyl-[acyl-carrier protein] reductase / trans-2-enoyl-CoA reductase (NAD+): C7N77_03870, C7N77_17030.
Step 9: Hexanoyl-[acp] + Malonyl-[acyl-carrier protein] <=> 3-Oxooctanoyl-[acp]. Hexanoyl-[acp] + Malonyl-[acyl-carrier protein] <=> 3-Oxooctanoyl-[acp] + CO2 + Acyl-carrier protein (R04957, EC 2.3.1.179, 2.3.1.41). Catalysed by 3-oxoacyl-[acyl-carrier-protein] synthase I: C7N77_15760; 3-oxoacyl-[acyl-carrier-protein] synthase II: fabF.
Step 10: 3-Oxooctanoyl-[acp] <=> (3R)-3-Hydroxyoctanoyl-[acyl-carrier protein]. (3R)-3-Hydroxyoctanoyl-[acyl-carrier protein] + NADP+ <=> 3-Oxooctanoyl-[acp] + NADPH + H+ (R04536, EC 1.1.1.100). Catalysed by 3-oxoacyl-[acyl-carrier protein] reductase: C7N77_06475, fabG, C7N77_15140.
Step 11: (3R)-3-Hydroxyoctanoyl-[acyl-carrier protein] <=> trans-Oct-2-enoyl-[acp]. (3R)-3-Hydroxyoctanoyl-[acyl-carrier protein] <=> trans-Oct-2-enoyl-[acp] + H2O (R04537, EC 4.2.1.59). Catalysed by 3-hydroxyacyl-[acyl-carrier protein] dehydratase / trans-2-decenoyl-[acyl-carrier protein] isomerase: C7N77_14115; 3-hydroxyacyl-[acyl-carrier-protein] dehydratase: fabZ.
Step 12: trans-Oct-2-enoyl-[acp] <=> Octanoyl-[acp]. Octanoyl-[acp] + NAD+ <=> trans-Oct-2-enoyl-[acp] + NADH + H+ (R04958, EC 1.3.1.9). Catalysed by enoyl-[acyl-carrier protein] reductase / trans-2-enoyl-CoA reductase (NAD+): C7N77_03870, C7N77_17030.
Step 13: Octanoyl-[acp] + Malonyl-[acyl-carrier protein] <=> 3-Oxodecanoyl-[acp]. Octanoyl-[acp] + Malonyl-[acyl-carrier protein] <=> 3-Oxodecanoyl-[acp] + CO2 + Acyl-carrier protein (R04960, EC 2.3.1.179, 2.3.1.41). Catalysed by 3-oxoacyl-[acyl-carrier-protein] synthase I: C7N77_15760; 3-oxoacyl-[acyl-carrier-protein] synthase II: fabF.
Step 14: 3-Oxodecanoyl-[acp] <=> (3R)-3-Hydroxydecanoyl-[acyl-carrier protein]. (3R)-3-Hydroxydecanoyl-[acyl-carrier protein] + NADP+ <=> 3-Oxodecanoyl-[acp] + NADPH (R04534, EC 1.1.1.100). Catalysed by 3-oxoacyl-[acyl-carrier protein] reductase: C7N77_06475, fabG, C7N77_15140.
Step 15: (3R)-3-Hydroxydecanoyl-[acyl-carrier protein] <=> trans-Dec-2-enoyl-[acp]. (3R)-3-Hydroxydecanoyl-[acyl-carrier protein] <=> trans-Dec-2-enoyl-[acp] + H2O (R04535, EC 4.2.1.59). Catalysed by 3-hydroxyacyl-[acyl-carrier protein] dehydratase / trans-2-decenoyl-[acyl-carrier protein] isomerase: C7N77_14115; 3-hydroxyacyl-[acyl-carrier-protein] dehydratase: fabZ.
Step 16: trans-Dec-2-enoyl-[acp] <=> Decanoyl-[acp]. Decanoyl-[acp] + NAD+ <=> trans-Dec-2-enoyl-[acp] + NADH + H+ (R04961, EC 1.3.1.9). Catalysed by enoyl-[acyl-carrier protein] reductase / trans-2-enoyl-CoA reductase (NAD+): C7N77_03870, C7N77_17030.
Step 17: Decanoyl-[acp] + Malonyl-[acyl-carrier protein] <=> 3-Oxododecanoyl-[acp]. Decanoyl-[acp] + Malonyl-[acyl-carrier protein] <=> 3-Oxododecanoyl-[acp] + CO2 + Acyl-carrier protein (R04963, EC 2.3.1.179, 2.3.1.41). Catalysed by 3-oxoacyl-[acyl-carrier-protein] synthase I: C7N77_15760; 3-oxoacyl-[acyl-carrier-protein] synthase II: fabF.
Step 18: 3-Oxododecanoyl-[acp] <=> (3R)-3-Hydroxydodecanoyl-[acyl-carrier protein]. (3R)-3-Hydroxydodecanoyl-[acyl-carrier protein] + NADP+ <=> 3-Oxododecanoyl-[acp] + NADPH + H+ (R04964, EC 1.1.1.100). Catalysed by 3-oxoacyl-[acyl-carrier protein] reductase: C7N77_06475, fabG, C7N77_15140.
Step 19: (3R)-3-Hydroxydodecanoyl-[acyl-carrier protein] <=> trans-Dodec-2-enoyl-[acp]. (3R)-3-Hydroxydodecanoyl-[acyl-carrier protein] <=> trans-Dodec-2-enoyl-[acp] + H2O (R04965, EC 4.2.1.59). Catalysed by 3-hydroxyacyl-[acyl-carrier protein] dehydratase / trans-2-decenoyl-[acyl-carrier protein] isomerase: C7N77_14115; 3-hydroxyacyl-[acyl-carrier-protein] dehydratase: fabZ.
Step 20: trans-Dodec-2-enoyl-[acp] <=> Dodecanoyl-[acyl-carrier protein]. Dodecanoyl-[acyl-carrier protein] + NAD+ <=> trans-Dodec-2-enoyl-[acp] + NADH + H+ (R04724, EC 1.3.1.9). Catalysed by enoyl-[acyl-carrier protein] reductase / trans-2-enoyl-CoA reductase (NAD+): C7N77_03870, C7N77_17030.
Step 21: Dodecanoyl-[acyl-carrier protein] + Malonyl-[acyl-carrier protein] <=> 3-Oxotetradecanoyl-[acp]. Dodecanoyl-[acyl-carrier protein] + Malonyl-[acyl-carrier protein] <=> 3-Oxotetradecanoyl-[acp] + CO2 + Acyl-carrier protein (R04726, EC 2.3.1.179, 2.3.1.41). Catalysed by 3-oxoacyl-[acyl-carrier-protein] synthase I: C7N77_15760; 3-oxoacyl-[acyl-carrier-protein] synthase II: fabF.
Step 22: 3-Oxotetradecanoyl-[acp] <=> (3R)-3-Hydroxytetradecanoyl-[acyl-carrier protein]. (3R)-3-Hydroxytetradecanoyl-[acyl-carrier protein] + NADP+ <=> 3-Oxotetradecanoyl-[acp] + NADPH + H+ (R04566, EC 1.1.1.100). Catalysed by 3-oxoacyl-[acyl-carrier protein] reductase: C7N77_06475, fabG, C7N77_15140.
Step 23: (3R)-3-Hydroxytetradecanoyl-[acyl-carrier protein] <=> trans-Tetradec-2-enoyl-[acp]. (3R)-3-Hydroxytetradecanoyl-[acyl-carrier protein] <=> trans-Tetradec-2-enoyl-[acp] + H2O (R04568, EC 4.2.1.59). Catalysed by 3-hydroxyacyl-[acyl-carrier protein] dehydratase / trans-2-decenoyl-[acyl-carrier protein] isomerase: C7N77_14115; 3-hydroxyacyl-[acyl-carrier-protein] dehydratase: fabZ.
Step 24: trans-Tetradec-2-enoyl-[acp] <=> Tetradecanoyl-[acp]. Tetradecanoyl-[acp] + NAD+ <=> trans-Tetradec-2-enoyl-[acp] + NADH + H+ (R04966, EC 1.3.1.9). Catalysed by enoyl-[acyl-carrier protein] reductase / trans-2-enoyl-CoA reductase (NAD+): C7N77_03870, C7N77_17030.
Step 25: Tetradecanoyl-[acp] + Malonyl-[acyl-carrier protein] <=> 3-Oxohexadecanoyl-[acp]. Tetradecanoyl-[acp] + Malonyl-[acyl-carrier protein] <=> 3-Oxohexadecanoyl-[acp] + CO2 + Acyl-carrier protein (R04968, EC 2.3.1.179, 2.3.1.41). Catalysed by 3-oxoacyl-[acyl-carrier-protein] synthase I: C7N77_15760; 3-oxoacyl-[acyl-carrier-protein] synthase II: fabF.
Step 26: 3-Oxohexadecanoyl-[acp] <=> (3R)-3-Hydroxypalmitoyl-[acyl-carrier protein]. (3R)-3-Hydroxypalmitoyl-[acyl-carrier protein] + NADP+ <=> 3-Oxohexadecanoyl-[acp] + NADPH + H+ (R04543, EC 1.1.1.100). Catalysed by 3-oxoacyl-[acyl-carrier protein] reductase: C7N77_06475, fabG, C7N77_15140.
Step 27: (3R)-3-Hydroxypalmitoyl-[acyl-carrier protein] <=> trans-Hexadec-2-enoyl-[acp]. (3R)-3-Hydroxypalmitoyl-[acyl-carrier protein] <=> trans-Hexadec-2-enoyl-[acp] + H2O (R04544, EC 4.2.1.59). Catalysed by 3-hydroxyacyl-[acyl-carrier protein] dehydratase / trans-2-decenoyl-[acyl-carrier protein] isomerase: C7N77_14115; 3-hydroxyacyl-[acyl-carrier-protein] dehydratase: fabZ.
Step 28: trans-Hexadec-2-enoyl-[acp] <=> Hexadecanoyl-[acp]. Hexadecanoyl-[acp] + NAD+ <=> trans-Hexadec-2-enoyl-[acp] + NADH + H+ (R04969, EC 1.3.1.9). Catalysed by enoyl-[acyl-carrier protein] reductase / trans-2-enoyl-CoA reductase (NAD+): C7N77_03870, C7N77_17030.

beta-Oxidation (module M00087, complete in this genome)
Step 1: Palmitoyl-CoA <=> trans-Hexadec-2-enoyl-CoA. Palmitoyl-CoA + FAD <=> trans-Hexadec-2-enoyl-CoA + FADH2 (R01279, EC 1.3.99.-). Catalysed by acyl-CoA dehydrogenase: C7N77_10955, fadE (C7N77_17980).
Step 2: trans-Hexadec-2-enoyl-CoA <=> (S)-3-Hydroxyhexadecanoyl-CoA. (S)-3-Hydroxyhexadecanoyl-CoA <=> trans-Hexadec-2-enoyl-CoA + H2O (R04738, EC 4.2.1.17). Catalysed by 3-hydroxyacyl-CoA dehydrogenase / enoyl-CoA hydratase / 3-hydroxybutyryl-CoA epimerase: fadJ (C7N77_14655); 3-hydroxyacyl-CoA dehydrogenase / enoyl-CoA hydratase / 3-hydroxybutyryl-CoA epimerase / enoyl-CoA isomerase: fadB (C7N77_04670).
Step 3: (S)-3-Hydroxyhexadecanoyl-CoA <=> 3-Oxopalmitoyl-CoA. (S)-3-Hydroxyhexadecanoyl-CoA + NAD+ <=> 3-Oxopalmitoyl-CoA + NADH + H+ (R04737, EC 1.1.1.35). Catalysed by 3-hydroxyacyl-CoA dehydrogenase / enoyl-CoA hydratase / 3-hydroxybutyryl-CoA epimerase: fadJ; 3-hydroxyacyl-CoA dehydrogenase / enoyl-CoA hydratase / 3-hydroxybutyryl-CoA epimerase / enoyl-CoA isomerase: fadB.
Step 4: 3-Oxopalmitoyl-CoA <=> Tetradecanoyl-CoA + Acetyl-CoA. Tetradecanoyl-CoA + Acetyl-CoA <=> CoA + 3-Oxopalmitoyl-CoA (R03991, EC 2.3.1.16). Catalysed by acetyl-CoA acyltransferase: C7N77_04665, fadI (C7N77_14660).
Step 5: Tetradecanoyl-CoA <=> trans-Tetradec-2-enoyl-CoA. Tetradecanoyl-CoA + FAD <=> trans-Tetradec-2-enoyl-CoA + FADH2 (R03990, EC 1.3.99.-). Catalysed by acyl-CoA dehydrogenase: C7N77_10955, fadE.
Step 6: trans-Tetradec-2-enoyl-CoA <=> (S)-3-Hydroxytetradecanoyl-CoA. (S)-3-Hydroxytetradecanoyl-CoA <=> trans-Tetradec-2-enoyl-CoA + H2O (R04740, EC 4.2.1.17). Catalysed by 3-hydroxyacyl-CoA dehydrogenase / enoyl-CoA hydratase / 3-hydroxybutyryl-CoA epimerase: fadJ; 3-hydroxyacyl-CoA dehydrogenase / enoyl-CoA hydratase / 3-hydroxybutyryl-CoA epimerase / enoyl-CoA isomerase: fadB.
Step 7: (S)-3-Hydroxytetradecanoyl-CoA <=> 3-Oxotetradecanoyl-CoA. (S)-3-Hydroxytetradecanoyl-CoA + NAD+ <=> 3-Oxotetradecanoyl-CoA + NADH (R04739, EC 1.1.1.35). Catalysed by 3-hydroxyacyl-CoA dehydrogenase / enoyl-CoA hydratase / 3-hydroxybutyryl-CoA epimerase: fadJ; 3-hydroxyacyl-CoA dehydrogenase / enoyl-CoA hydratase / 3-hydroxybutyryl-CoA epimerase / enoyl-CoA isomerase: fadB.
Step 8: 3-Oxotetradecanoyl-CoA <=> Lauroyl-CoA + Acetyl-CoA. Lauroyl-CoA + Acetyl-CoA <=> CoA + 3-Oxotetradecanoyl-CoA (R03858, EC 2.3.1.16). Catalysed by acetyl-CoA acyltransferase: C7N77_04665, fadI.
Step 9: Lauroyl-CoA <=> 2-trans-Dodecenoyl-CoA. Lauroyl-CoA + FAD <=> 2-trans-Dodecenoyl-CoA + FADH2 (R03857, EC 1.3.99.-). Catalysed by acyl-CoA dehydrogenase: C7N77_10955, fadE.
Step 10: 2-trans-Dodecenoyl-CoA <=> (S)-3-Hydroxydodecanoyl-CoA. (S)-3-Hydroxydodecanoyl-CoA <=> 2-trans-Dodecenoyl-CoA + H2O (R04170, EC 4.2.1.17). Catalysed by 3-hydroxyacyl-CoA dehydrogenase / enoyl-CoA hydratase / 3-hydroxybutyryl-CoA epimerase: fadJ; 3-hydroxyacyl-CoA dehydrogenase / enoyl-CoA hydratase / 3-hydroxybutyryl-CoA epimerase / enoyl-CoA isomerase: fadB.
Step 11: (S)-3-Hydroxydodecanoyl-CoA <=> 3-Oxododecanoyl-CoA. (S)-3-Hydroxydodecanoyl-CoA + NAD+ <=> 3-Oxododecanoyl-CoA + NADH + H+ (R04741, EC 1.1.1.35). Catalysed by 3-hydroxyacyl-CoA dehydrogenase / enoyl-CoA hydratase / 3-hydroxybutyryl-CoA epimerase: fadJ; 3-hydroxyacyl-CoA dehydrogenase / enoyl-CoA hydratase / 3-hydroxybutyryl-CoA epimerase / enoyl-CoA isomerase: fadB.
Step 12: 3-Oxododecanoyl-CoA <=> Decanoyl-CoA + Acetyl-CoA. Decanoyl-CoA + Acetyl-CoA <=> CoA + 3-Oxododecanoyl-CoA (R04742, EC 2.3.1.16). Catalysed by acetyl-CoA acyltransferase: C7N77_04665, fadI.
Step 13: Decanoyl-CoA <=> trans-Dec-2-enoyl-CoA. Decanoyl-CoA + FAD <=> trans-Dec-2-enoyl-CoA + FADH2 (R04754, EC 1.3.99.-). Catalysed by acyl-CoA dehydrogenase: C7N77_10955, fadE.
Step 14: trans-Dec-2-enoyl-CoA <=> (S)-Hydroxydecanoyl-CoA. (S)-Hydroxydecanoyl-CoA <=> trans-Dec-2-enoyl-CoA + H2O (R04744, EC 4.2.1.17). Catalysed by 3-hydroxyacyl-CoA dehydrogenase / enoyl-CoA hydratase / 3-hydroxybutyryl-CoA epimerase: fadJ; 3-hydroxyacyl-CoA dehydrogenase / enoyl-CoA hydratase / 3-hydroxybutyryl-CoA epimerase / enoyl-CoA isomerase: fadB.
Step 15: (S)-Hydroxydecanoyl-CoA <=> 3-Oxodecanoyl-CoA. Reaction R04743. No gene is listed for this step.
Step 16: 3-Oxodecanoyl-CoA <=> Octanoyl-CoA + Acetyl-CoA. Octanoyl-CoA + Acetyl-CoA <=> CoA + 3-Oxodecanoyl-CoA (R03778, EC 2.3.1.16). Catalysed by acetyl-CoA acyltransferase: C7N77_04665, fadI.
Step 17: Octanoyl-CoA <=> trans-Oct-2-enoyl-CoA. Octanoyl-CoA + FAD <=> trans-Oct-2-enoyl-CoA + FADH2 (R03777, EC 1.3.99.-). Catalysed by acyl-CoA dehydrogenase: C7N77_10955, fadE.
Step 18: trans-Oct-2-enoyl-CoA <=> (S)-3-Hydroxyoctanoyl-CoA. (S)-3-Hydroxyoctanoyl-CoA <=> trans-Oct-2-enoyl-CoA + H2O (R04746, EC 4.2.1.17). Catalysed by 3-hydroxyacyl-CoA dehydrogenase / enoyl-CoA hydratase / 3-hydroxybutyryl-CoA epimerase: fadJ; 3-hydroxyacyl-CoA dehydrogenase / enoyl-CoA hydratase / 3-hydroxybutyryl-CoA epimerase / enoyl-CoA isomerase: fadB.
Step 19: (S)-3-Hydroxyoctanoyl-CoA <=> 3-Oxooctanoyl-CoA. (S)-3-Hydroxyoctanoyl-CoA + NAD+ <=> 3-Oxooctanoyl-CoA + NADH + H+ (R04745, EC 1.1.1.35). Catalysed by 3-hydroxyacyl-CoA dehydrogenase / enoyl-CoA hydratase / 3-hydroxybutyryl-CoA epimerase: fadJ; 3-hydroxyacyl-CoA dehydrogenase / enoyl-CoA hydratase / 3-hydroxybutyryl-CoA epimerase / enoyl-CoA isomerase: fadB.
Step 20: 3-Oxooctanoyl-CoA <=> Hexanoyl-CoA + Acetyl-CoA. Hexanoyl-CoA + Acetyl-CoA <=> CoA + 3-Oxooctanoyl-CoA (R04747, EC 2.3.1.16). Catalysed by acetyl-CoA acyltransferase: C7N77_04665, fadI.
Step 21: Hexanoyl-CoA <=> trans-Hex-2-enoyl-CoA. Hexanoyl-CoA + FAD <=> trans-Hex-2-enoyl-CoA + FADH2 (R04751, EC 1.3.99.-). Catalysed by acyl-CoA dehydrogenase: C7N77_10955, fadE.
Step 22: trans-Hex-2-enoyl-CoA <=> (S)-Hydroxyhexanoyl-CoA. (S)-Hydroxyhexanoyl-CoA <=> trans-Hex-2-enoyl-CoA + H2O (R04749, EC 4.2.1.17). Catalysed by 3-hydroxyacyl-CoA dehydrogenase / enoyl-CoA hydratase / 3-hydroxybutyryl-CoA epimerase: fadJ; 3-hydroxyacyl-CoA dehydrogenase / enoyl-CoA hydratase / 3-hydroxybutyryl-CoA epimerase / enoyl-CoA isomerase: fadB.
Step 23: (S)-Hydroxyhexanoyl-CoA <=> 3-Oxohexanoyl-CoA. (S)-Hydroxyhexanoyl-CoA + NAD+ <=> 3-Oxohexanoyl-CoA + NADH + H+ (R04748, EC 1.1.1.35). Catalysed by 3-hydroxyacyl-CoA dehydrogenase / enoyl-CoA hydratase / 3-hydroxybutyryl-CoA epimerase: fadJ; 3-hydroxyacyl-CoA dehydrogenase / enoyl-CoA hydratase / 3-hydroxybutyryl-CoA epimerase / enoyl-CoA isomerase: fadB.
Step 24: 3-Oxohexanoyl-CoA <=> Butanoyl-CoA + Acetyl-CoA. Acetyl-CoA + Butanoyl-CoA <=> CoA + 3-Oxohexanoyl-CoA (R01177, EC 2.3.1.16, 2.3.1.9). Catalysed by acetyl-CoA C-acetyltransferase: C7N77_14725; acetyl-CoA acyltransferase: C7N77_04665, fadI.
Step 25: Butanoyl-CoA <=> Crotonoyl-CoA. Butanoyl-CoA + FAD <=> FADH2 + Crotonoyl-CoA (R01175, EC 1.3.99.-). Catalysed by acyl-CoA dehydrogenase: C7N77_10955, fadE.
Step 26: Crotonoyl-CoA <=> (S)-3-Hydroxybutanoyl-CoA. (S)-3-Hydroxybutanoyl-CoA <=> Crotonoyl-CoA + H2O (R03026, EC 4.2.1.17). Catalysed by 3-hydroxyacyl-CoA dehydrogenase / enoyl-CoA hydratase / 3-hydroxybutyryl-CoA epimerase: fadJ; 3-hydroxyacyl-CoA dehydrogenase / enoyl-CoA hydratase / 3-hydroxybutyryl-CoA epimerase / enoyl-CoA isomerase: fadB.
Step 27: (S)-3-Hydroxybutanoyl-CoA <=> Acetoacetyl-CoA. (S)-3-Hydroxybutanoyl-CoA + NAD+ <=> Acetoacetyl-CoA + NADH + H+ (R01975, EC 1.1.1.35). Catalysed by 3-hydroxyacyl-CoA dehydrogenase / enoyl-CoA hydratase / 3-hydroxybutyryl-CoA epimerase: fadJ; 3-hydroxyacyl-CoA dehydrogenase / enoyl-CoA hydratase / 3-hydroxybutyryl-CoA epimerase / enoyl-CoA isomerase: fadB.
Step 28: Acetoacetyl-CoA <=> Acetyl-CoA. 2 Acetyl-CoA <=> CoA + Acetoacetyl-CoA (R00238, EC 2.3.1.16, 2.3.1.9). Catalysed by acetyl-CoA C-acetyltransferase: C7N77_14725; acetyl-CoA acyltransferase: C7N77_04665, fadI.

Tetrahydrofolate biosynthesis, GTP => THF (module M00126, complete in this genome)
Step 1: GTP <=> Formamidopyrimidine nucleoside triphosphate. GTP + H2O <=> Formamidopyrimidine nucleoside triphosphate (R00428, EC 3.5.4.16). Catalysed by GTP cyclohydrolase IA: C7N77_17835.
Step 2: Formamidopyrimidine nucleoside triphosphate <=> 2,5-Diaminopyrimidine nucleoside triphosphate. Formamidopyrimidine nucleoside triphosphate + H2O <=> 2,5-Diaminopyrimidine nucleoside triphosphate + Formate (R05046, EC 3.5.4.16). Catalysed by GTP cyclohydrolase IA: C7N77_17835.
Step 3: 2,5-Diaminopyrimidine nucleoside triphosphate <=> 2,5-Diamino-6-(5'-triphosphoryl-3',4'-trihydroxy-2'-oxopentyl)-amino-4-oxopyrimidine (R05048, EC 3.5.4.16). Catalysed by GTP cyclohydrolase IA: C7N77_17835.
Step 4: 2,5-Diamino-6-(5'-triphosphoryl-3',4'-trihydroxy-2'-oxopentyl)-amino-4-oxopyrimidine <=> 7,8-Dihydroneopterin 3'-triphosphate. 7,8-Dihydroneopterin 3'-triphosphate + H2O <=> 2,5-Diamino-6-(5'-triphosphoryl-3',4'-trihydroxy-2'-oxopentyl)-amino-4-oxopyrimidine (R04639, EC 3.5.4.16). Catalysed by GTP cyclohydrolase IA: C7N77_17835.
Step 5: 7,8-Dihydroneopterin 3'-triphosphate <=> Dihydroneopterin phosphate. 7,8-Dihydroneopterin 3'-triphosphate + H2O <=> Dihydroneopterin phosphate + Diphosphate (R04638, EC 3.6.1.67). Catalysed by dihydroneopterin triphosphate diphosphatase: C7N77_13180.
Step 6: Dihydroneopterin phosphate <=> 7,8-Dihydroneopterin. Reaction R04621. No gene is listed for this step.
  Alternative to steps 5-6: 7,8-Dihydroneopterin 3'-triphosphate <=> 7,8-Dihydroneopterin. 7,8-Dihydroneopterin 3'-triphosphate + 3 H2O <=> 7,8-Dihydroneopterin + 3 Orthophosphate (R04620, EC 3.1.3.1). Catalysed by alkaline phosphatase: C7N77_11475, C7N77_11480.
Step 7: 7,8-Dihydroneopterin <=> 6-(Hydroxymethyl)-7,8-dihydropterin. 7,8-Dihydroneopterin <=> Glycolaldehyde + 6-(Hydroxymethyl)-7,8-dihydropterin (R03504, EC 4.1.2.25). Catalysed by 7,8-dihydroneopterin aldolase/epimerase/oxygenase: folB (C7N77_06520).
Step 8: 6-(Hydroxymethyl)-7,8-dihydropterin <=> 6-Hydroxymethyl-7,8-dihydropterin diphosphate. ATP + 6-(Hydroxymethyl)-7,8-dihydropterin <=> AMP + 6-Hydroxymethyl-7,8-dihydropterin diphosphate (R03503, EC 2.7.6.3). Catalysed by 2-amino-4-hydroxy-6-hydroxymethyldihydropteridine diphosphokinase: folK (C7N77_05455), folK (C7N77_06515), folK (C7N77_07780).
Step 9: From the product of step 7: 6-(Hydroxymethyl)-7,8-dihydropterin <=> Dihydropteroate. 6-(Hydroxymethyl)-7,8-dihydropterin + 4-Aminobenzoate <=> Dihydropteroate + H2O (R03066, EC 2.5.1.15). Catalysed by dihydropteroate synthase: folP (C7N77_19835).
Step 10: From the product of step 8: 6-Hydroxymethyl-7,8-dihydropterin diphosphate <=> Dihydropteroate. 6-Hydroxymethyl-7,8-dihydropterin diphosphate + 4-Aminobenzoate <=> Diphosphate + Dihydropteroate (R03067, EC 2.5.1.15). Catalysed by dihydropteroate synthase: folP.
Step 11: Dihydropteroate <=> Dihydrofolate. ATP + Dihydropteroate + L-Glutamate <=> ADP + Orthophosphate + Dihydrofolate (R02237, EC 6.3.2.12, 6.3.2.17). Catalysed by dihydrofolate synthase / folylpolyglutamate synthase: C7N77_12140.
Step 12: Dihydrofolate <=> Tetrahydrofolate. Tetrahydrofolate + NAD+ <=> Dihydrofolate + NADH + H+ (R00936, EC 1.5.1.3). Catalysed by dihydrofolate reductase: C7N77_20185; dihydromonapterin reductase / dihydrofolate reductase: C7N77_05450. Alternatively: Tetrahydrofolate + NADP+ <=> Dihydrofolate + NADPH + H+ (R00939, EC 1.5.1.3). Catalysed by dihydrofolate reductase: C7N77_20185; dihydromonapterin reductase / dihydrofolate reductase: C7N77_05450.

Citrate cycle (TCA cycle, Krebs cycle) (module M00009, complete in this genome)
Step 1: Acetyl-CoA + Oxaloacetate <=> Citrate. Citrate + CoA <=> Acetyl-CoA + H2O + Oxaloacetate (R00351, EC 2.3.3.1, 2.3.3.5). Catalysed by citrate synthase: gltA (C7N77_15745); 2-methylcitrate synthase: C7N77_12235.
Step 2: Citrate <=> Isocitrate. Citrate <=> cis-Aconitate + H2O (R01325, EC 4.2.1.3). Catalysed by aconitate hydratase 2 / 2-methylisocitrate dehydratase: acnB (C7N77_06460). Then: Isocitrate <=> cis-Aconitate + H2O (R01900, EC 4.2.1.3). Catalysed by aconitate hydratase 2 / 2-methylisocitrate dehydratase: acnB. Alternatively: Citrate <=> Isocitrate (R01324, EC 4.2.1.3). Catalysed by aconitate hydratase 2 / 2-methylisocitrate dehydratase: acnB.
Step 3: Isocitrate <=> 2-Oxoglutarate. Isocitrate + NADP+ <=> Oxalosuccinate + NADPH + H+ (R01899, EC 1.1.1.42). Catalysed by isocitrate dehydrogenase: C7N77_10480. Then: Oxalosuccinate <=> 2-Oxoglutarate + CO2 (R00268, EC 1.1.1.42). Catalysed by isocitrate dehydrogenase: C7N77_10480. Alternatively: Isocitrate + NADP+ <=> 2-Oxoglutarate + CO2 + NADPH + H+ (R00267, EC 1.1.1.42). Catalysed by isocitrate dehydrogenase: C7N77_10480. Alternatively: Isocitrate + NAD+ <=> 2-Oxoglutarate + CO2 + NADH + H+ (R00709, EC 1.1.1.41). Catalysed by isocitrate dehydrogenase (NAD+): C7N77_09130.
Step 4: 2-Oxoglutarate + Enzyme N6-(lipoyl)lysine => [Dihydrolipoyllysine-residue succinyltransferase] S-succinyldihydrolipoyllysine. 2-Oxoglutarate + Thiamin diphosphate <=> 3-Carboxy-1-hydroxypropyl-ThPP + CO2 (R00621, EC 1.2.4.2). Catalysed by 2-oxoglutarate dehydrogenase E1 component: C7N77_15720. Then: 3-Carboxy-1-hydroxypropyl-ThPP + Enzyme N6-(lipoyl)lysine <=> [Dihydrolipoyllysine-residue succinyltransferase] S-succinyldihydrolipoyllysine + Thiamin diphosphate (R03316, EC 1.2.4.2). Catalysed by 2-oxoglutarate dehydrogenase E1 component: C7N77_15720. Alternatively: 2-Oxoglutarate + Enzyme N6-(lipoyl)lysine <=> [Dihydrolipoyllysine-residue succinyltransferase] S-succinyldihydrolipoyllysine + CO2 (R01700, EC 1.2.4.2). Catalysed by 2-oxoglutarate dehydrogenase E1 component: C7N77_15720.
Step 5: [Dihydrolipoyllysine-residue succinyltransferase] S-succinyldihydrolipoyllysine => Succinyl-CoA + Enzyme N6-(dihydrolipoyl)lysine. Succinyl-CoA + Enzyme N6-(dihydrolipoyl)lysine <=> CoA + [Dihydrolipoyllysine-residue succinyltransferase] S-succinyldihydrolipoyllysine (R02570, EC 2.3.1.61). Catalysed by 2-oxoglutarate dehydrogenase E2 component (dihydrolipoamide succinyltransferase): C7N77_15715.
Step 6: Enzyme N6-(dihydrolipoyl)lysine <=> Enzyme N6-(lipoyl)lysine. Enzyme N6-(dihydrolipoyl)lysine + NAD+ <=> Enzyme N6-(lipoyl)lysine + NADH + H+ (R07618, EC 1.8.1.4). Catalysed by dihydrolipoyl dehydrogenase: lpdA (C7N77_06445).
Step 7: Succinyl-CoA <=> Succinate. ATP + Succinate + CoA <=> ADP + Orthophosphate + Succinyl-CoA (R00405, EC 6.2.1.5). Catalysed by succinyl-CoA synthetase alpha subunit: C7N77_15705; succinyl-CoA synthetase beta subunit: C7N77_15710.
Step 8: Succinate <=> Fumarate. Quinone + Succinate <=> Hydroquinone + Fumarate (R02164, EC 1.3.5.1). Catalysed by succinate dehydrogenase flavoprotein subunit: C7N77_15730; succinate dehydrogenase iron-sulfur subunit: sdhB (C7N77_15725); succinate dehydrogenase cytochrome b subunit: C7N77_15740; succinate dehydrogenase membrane anchor subunit: sdhD (C7N77_15735); succinate dehydrogenase flavoprotein subunit: C7N77_19430; succinate dehydrogenase iron-sulfur subunit: C7N77_19435; succinate dehydrogenase subunit C: C7N77_19440; succinate dehydrogenase subunit D: C7N77_19445.
Step 9: Fumarate <=> (S)-Malate. (S)-Malate <=> Fumarate + H2O (R01082, EC 4.2.1.2). Catalysed by fumarate hydratase, class I: C7N77_13390; fumarate hydratase, class II: fumC (C7N77_08535).
Step 10: (S)-Malate <=> Oxaloacetate. (S)-Malate + NAD+ <=> Oxaloacetate + NADH + H+ (R00342, EC 1.1.1.37). Catalysed by malate dehydrogenase: C7N77_01225.

De novo purine biosynthesis, PRPP + glutamine => IMP (module M00048, complete in this genome)
Step 1: 5-Phospho-alpha-D-ribose 1-diphosphate + L-Glutamine <=> 5-Phosphoribosylamine. 5-Phosphoribosylamine + Diphosphate + L-Glutamate <=> L-Glutamine + 5-Phospho-alpha-D-ribose 1-diphosphate + H2O (R01072, EC 2.4.2.14). Catalysed by amidophosphoribosyltransferase: C7N77_15545.
Step 2: 5-Phosphoribosylamine <=> 5'-Phosphoribosylglycinamide. ATP + 5-Phosphoribosylamine + Glycine <=> ADP + Orthophosphate + 5'-Phosphoribosylglycinamide (R04144, EC 6.3.4.13). Catalysed by phosphoribosylamine---glycine ligase: C7N77_07590.
Step 3: 5'-Phosphoribosylglycinamide <=> 5'-Phosphoribosyl-N-formylglycinamide. 10-Formyltetrahydrofolate + 5'-Phosphoribosylglycinamide <=> Tetrahydrofolate + 5'-Phosphoribosyl-N-formylglycinamide (R04325, EC 2.1.2.2). Catalysed by phosphoribosylglycinamide formyltransferase 1: C7N77_11315. Alternatively: Formate + ATP + 5'-Phosphoribosylglycinamide <=> ADP + Orthophosphate + 5'-Phosphoribosyl-N-formylglycinamide (R06974, EC 6.3.1.21). Catalysed by phosphoribosylglycinamide formyltransferase 2: C7N77_14840.
Step 4: 5'-Phosphoribosyl-N-formylglycinamide <=> 2-(Formamido)-N1-(5'-phosphoribosyl)acetamidine. ATP + 5'-Phosphoribosyl-N-formylglycinamide + L-Glutamine + H2O <=> ADP + Orthophosphate + 2-(Formamido)-N1-(5'-phosphoribosyl)acetamidine + L-Glutamate (R04463, EC 6.3.5.3). Catalysed by phosphoribosylformylglycinamidine synthase: C7N77_12765.
Step 5: 2-(Formamido)-N1-(5'-phosphoribosyl)acetamidine <=> Aminoimidazole ribotide. ATP + 2-(Formamido)-N1-(5'-phosphoribosyl)acetamidine <=> ADP + Orthophosphate + Aminoimidazole ribotide (R04208, EC 6.3.3.1). Catalysed by phosphoribosylformylglycinamidine cyclo-ligase: C7N77_11320.
Step 6: Aminoimidazole ribotide <=> 5-Carboxyamino-1-(5-phospho-D-ribosyl)imidazole. ATP + Aminoimidazole ribotide + HCO3- <=> ADP + Orthophosphate + 5-Carboxyamino-1-(5-phospho-D-ribosyl)imidazole (R07404, EC 6.3.4.18). Catalysed by 5-(carboxyamino)imidazole ribonucleotide synthase: C7N77_03825.
Step 7: 5-Carboxyamino-1-(5-phospho-D-ribosyl)imidazole <=> 1-(5-Phospho-D-ribosyl)-5-amino-4-imidazolecarboxylate (R07405, EC 5.4.99.18). Catalysed by 5-(carboxyamino)imidazole ribonucleotide mutase: purE (C7N77_03820).
Step 8: 1-(5-Phospho-D-ribosyl)-5-amino-4-imidazolecarboxylate <=> 1-(5'-Phosphoribosyl)-5-amino-4-(N-succinocarboxamide)-imidazole. ATP + 1-(5-Phospho-D-ribosyl)-5-amino-4-imidazolecarboxylate + L-Aspartate <=> ADP + Orthophosphate + 1-(5'-Phosphoribosyl)-5-amino-4-(N-succinocarboxamide)-imidazole (R04591, EC 6.3.2.6). Catalysed by phosphoribosylaminoimidazole-succinocarboxamide synthase: C7N77_08045.
Step 9: 1-(5'-Phosphoribosyl)-5-amino-4-(N-succinocarboxamide)-imidazole <=> 1-(5'-Phosphoribosyl)-5-amino-4-imidazolecarboxamide. 1-(5'-Phosphoribosyl)-5-amino-4-(N-succinocarboxamide)-imidazole <=> Fumarate + 1-(5'-Phosphoribosyl)-5-amino-4-imidazolecarboxamide (R04559, EC 4.3.2.2). Catalysed by adenylosuccinate lyase: C7N77_10370.
Step 10: 1-(5'-Phosphoribosyl)-5-amino-4-imidazolecarboxamide <=> 1-(5'-Phosphoribosyl)-5-formamido-4-imidazolecarboxamide. 10-Formyltetrahydrofolate + 1-(5'-Phosphoribosyl)-5-amino-4-imidazolecarboxamide <=> Tetrahydrofolate + 1-(5'-Phosphoribosyl)-5-formamido-4-imidazolecarboxamide (R04560, EC 2.1.2.3). Catalysed by phosphoribosylaminoimidazolecarboxamide formyltransferase / IMP cyclohydrolase: purH (C7N77_07595).
Step 11: 1-(5'-Phosphoribosyl)-5-formamido-4-imidazolecarboxamide <=> IMP. IMP + H2O <=> 1-(5'-Phosphoribosyl)-5-formamido-4-imidazolecarboxamide (R01127, EC 3.5.4.10). Catalysed by phosphoribosylaminoimidazolecarboxamide formyltransferase / IMP cyclohydrolase: purH.

Valine/isoleucine biosynthesis, pyruvate => valine / 2-oxobutanoate => isoleucine (module M00019, complete in this genome)
Step 1: Pyruvate <=> (S)-2-Acetolactate. (S)-2-Acetolactate + CO2 <=> 2 Pyruvate (R00226, EC 2.2.1.6). Catalysed by acetolactate synthase I/II/III large subunit: C7N77_04925, C7N77_07990; acetolactate synthase I/III small subunit: C7N77_08000; acetolactate synthase II small subunit: C7N77_04930.
Step 2: (S)-2-Acetolactate <=> 3-Hydroxy-3-methyl-2-oxobutanoic acid (R05071, EC 1.1.1.86). Catalysed by ketol-acid reductoisomerase: C7N77_04735.
Step 3: 3-Hydroxy-3-methyl-2-oxobutanoic acid => (R)-2,3-Dihydroxy-3-methylbutanoate. (R)-2,3-Dihydroxy-3-methylbutanoate + NADP+ <=> 3-Hydroxy-3-methyl-2-oxobutanoic acid + NADPH + H+ (R04440, EC 1.1.1.86). Catalysed by ketol-acid reductoisomerase: C7N77_04735.
  Alternative to steps 2-3: (S)-2-Acetolactate => (R)-2,3-Dihydroxy-3-methylbutanoate. (R)-2,3-Dihydroxy-3-methylbutanoate + NADP+ <=> (S)-2-Acetolactate + NADPH + H+ (R04439, EC 1.1.1.86). Catalysed by ketol-acid reductoisomerase: C7N77_04735.
Step 4: (R)-2,3-Dihydroxy-3-methylbutanoate <=> 3-Methyl-2-oxobutanoic acid. (R)-2,3-Dihydroxy-3-methylbutanoate <=> 3-Methyl-2-oxobutanoic acid + H2O (R04441, EC 4.2.1.9). Catalysed by dihydroxy-acid dehydratase: C7N77_04940.
Step 5: 3-Methyl-2-oxobutanoic acid <=> L-Valine. L-Valine + 2-Oxoglutarate <=> 3-Methyl-2-oxobutanoic acid + L-Glutamate (R01214, EC 2.6.1.42). Catalysed by branched-chain amino acid aminotransferase: C7N77_04935.
Step 6: New starting compound: 2-Oxobutanoate <=> (S)-2-Aceto-2-hydroxybutanoate. Pyruvate + 2-Oxobutanoate <=> (S)-2-Aceto-2-hydroxybutanoate + CO2 (R08648, EC 2.2.1.6). Catalysed by acetolactate synthase I/II/III large subunit: C7N77_04925, C7N77_07990; acetolactate synthase I/III small subunit: C7N77_08000; acetolactate synthase II small subunit: C7N77_04930.
Step 7: (S)-2-Aceto-2-hydroxybutanoate <=> (R)-3-Hydroxy-3-methyl-2-oxopentanoate (R05069, EC 1.1.1.86). Catalysed by ketol-acid reductoisomerase: C7N77_04735.
Step 8: (R)-3-Hydroxy-3-methyl-2-oxopentanoate => (R)-2,3-Dihydroxy-3-methylpentanoate. (R)-2,3-Dihydroxy-3-methylpentanoate + NADP+ <=> (R)-3-Hydroxy-3-methyl-2-oxopentanoate + NADPH + H+ (R05068, EC 1.1.1.86). Catalysed by ketol-acid reductoisomerase: C7N77_04735.
Step 9: (R)-2,3-Dihydroxy-3-methylpentanoate <=> (S)-3-Methyl-2-oxopentanoic acid. (R)-2,3-Dihydroxy-3-methylpentanoate <=> (S)-3-Methyl-2-oxopentanoic acid + H2O (R05070, EC 4.2.1.9). Catalysed by dihydroxy-acid dehydratase: C7N77_04940.
Step 10: (S)-3-Methyl-2-oxopentanoic acid <=> L-Isoleucine. L-Isoleucine + 2-Oxoglutarate <=> (S)-3-Methyl-2-oxopentanoic acid + L-Glutamate (R02199, EC 2.6.1.42). Catalysed by branched-chain amino acid aminotransferase: C7N77_04935.
